lane121s003955_bin.1.s (franciscozorrilla/soil_auxo): Transport, ABC system
Organism: an organism or community that the file does not name
3 reactions.
The model file names no subsystems; reactions are grouped by the subsystem or pathway that their identifiers have in BiGG, VMH, KEGG or MetaCyc, so a group may be only a fragment of its pathway.

- 1,5-Diaminopentane [periplasm] + ATP [cytosol] + H2O [cytosol] -> 1,5-Diaminopentane [cytosol] + ADP [cytosol] + H+ [cytosol] + Phosphate [cytosol]. Cadaverine transport via ABC system  periplasm, no gene assigned.
- ATP [cytosol] + Glycylphenylalanine [periplasm] + H2O [cytosol] -> ADP [cytosol] + Glycylphenylalanine [cytosol] + H+ [cytosol] + Phosphate [cytosol]. L Glycinilphenylalanin  Gly Phe  transport via ABC system  periplasm, no gene assigned.
- ATP [cytosol] + H2O [cytosol] + Pentanesulfonate [periplasm] -> ADP [cytosol] + H+ [cytosol] + Pentanesulfonate [cytosol] + Phosphate [cytosol]. Pentanesulfonate transport via ABC system  periplasm, no gene assigned. MetaNetX MNXR105297.